EXC-STARCH-N27 in an organism or community that the file does not name
Subsystem of SRR22360832_bin.28 (ParkinsonLab/Chicken_microbiome), a genome-scale metabolic model of an organism or community that the file does not name. It holds 5 reactions and 1 gene.

- Starch ⇌ Dextrin in the cytosol. alpha-amylase (EC 3.2.1.1), encoded by k141_171722_6684_5167.
- Maltotridecaose-e0 + 6 H2O → 6 Maltose + D-Glucose in the extracellular space. alpha or beta glcosidase (acting on maltotridecaose) (EC 3.2.1.1), encoded by k141_171722_6684_5167.
- 3 H2O + Maltooctaose-e0 → 4 Maltose in the extracellular space. alpha or beta glcosidase (acting on maltooctaose) (EC 3.2.1.1), encoded by k141_171722_6684_5167.
- 2 H2O + Maltohexaose-e0 → 3 Maltose in the extracellular space. alpha or beta glcosidase (acting on maltohexose) (EC 3.2.1.1), encoded by k141_171722_6684_5167.
- 5 H2O + Maltoundecaose-e0 → 5 Maltose + D-Glucose in the extracellular space. alpha or beta glcosidase (acting on maltoundecaose) (EC 3.2.1.1), encoded by k141_171722_6684_5167.